One subsystem of EMBL GEMs Rhodopseudomonas palustris HaA2, a genome-scale metabolic model of Rhodopseudomonas palustris HaA2: 3 reactions and 3 genes.
The model file names no subsystems; reactions are grouped by the subsystem or pathway that their identifiers have in BiGG, VMH, KEGG or MetaCyc, so a group may be only a fragment of its pathway.

1. D Fructose 1 phosphate D glyceraldehyde 3 phosphate lyase, EC 4.1.2.13
   D-Fructose 1-phosphate <=> Dihydroxyacetone phosphate + D-Glyceraldehyde  (cytosol)
   Genes: WP_011439849.1

2. Mannose 1 phosphate guanylyltransferase, EC 2.7.7.13
   GTP + H+ + D-Mannose 1-phosphate => GDP-D-mannose + Diphosphate  (cytosol)
   Genes: WP_011442682.1

3. D sorbitol dehydrogenase  D fructose producing, EC 1.1.1.15
   Nicotinamide adenine dinucleotide + D-Sorbitol => D-Fructose + H+ + Nicotinamide adenine dinucleotide - reduced  (cytosol)
   Genes: WP_011442237.1

Genes: WP_011439849.1, WP_011442682.1, WP_011442237.1

Subsystem: Fructose and mannose metabolism